filtered-Reactions.tbl (DriesClose/Validation-PaRMMoSaHN): estradiol biosynthesis I (via estrone)
Organism: an organism or community that the file does not name
6 reactions and 2 genes.

1. Estradiol-17beta:NAD+ 17-oxidoreductase, EC 1.1.1.62
   NAD + Estradiol <=> H+ + NADH + Estrone  (cytosol)
   Genes: KDHFCO_00465 or KDHFCO_00495
   KEGG R02352; MetaNetX MNXR100722

2. Estradiol-17beta:NADP+ 17-oxidoreductase, EC 1.1.1.62
   NADP + Estradiol <=> H+ + NADPH + Estrone  (cytosol)
   Genes: KDHFCO_00465 or KDHFCO_00495
   KEGG R02353; MetaNetX MNXR100715

3. Estriol:NAD+ 17-oxidoreductase, EC 1.1.1.62
   NAD + Estriol <=> H+ + NADH + 16alpha-Hydroxyestrone  (cytosol)
   Genes: KDHFCO_00465 or KDHFCO_00495
   KEGG R04681; MetaNetX MNXR109041

4. Estriol:NADP+ 17-oxidoreductase, EC 1.1.1.62
   NADP + Estriol <=> H+ + NADPH + 16alpha-Hydroxyestrone  (cytosol)
   Genes: KDHFCO_00465 or KDHFCO_00495
   KEGG R04682; MetaNetX MNXR109042

5. 11beta,17beta-dihydroxy-4-androsten-3-one:NAD+ 17-oxidoreductase, EC 1.1.1.62
   NAD + 11beta-Hydroxytestosterone <=> H+ + NADH + 4-Androsten-11beta-ol-3,17-dione  (cytosol)
   Genes: KDHFCO_00465 or KDHFCO_00495
   KEGG R08945; MetaNetX MNXR112435

6. 11beta,17beta-dihydroxy-4-androsten-3-one:NADP+ 17-oxidoreductase, EC 1.1.1.62
   NADP + 11beta-Hydroxytestosterone <=> H+ + NADPH + 4-Androsten-11beta-ol-3,17-dione  (cytosol)
   Genes: KDHFCO_00465 or KDHFCO_00495
   KEGG R08980; MetaNetX MNXR112467